# Biosynthesis of secondary metabolites - Staphylococcus aureus subsp. aureus FDAARGOS_5 (part 1 of 2)
KEGG pathway sauf01110
Organism: Staphylococcus aureus subsp. aureus FDAARGOS_5 (Prokaryotes > Bacteria > Bacilli > Staphylococcus)
Projected from a reference pathway through KEGG orthologs, so not all of it need apply to this organism.
Class: Pathway map

Valine/isoleucine biosynthesis, pyruvate => valine / 2-oxobutanoate => isoleucine (module M00019, complete in this genome)
1. Pyruvate <=> (S)-2-Acetolactate. (S)-2-Acetolactate + CO2 <=> 2 Pyruvate (R00226, EC 2.2.1.6). Catalysed by acetolactate synthase I/II/III large subunit: ilvB (X998_2029), X998_2194; acetolactate synthase I/III small subunit: X998_2030.
2. (S)-2-Acetolactate <=> 3-Hydroxy-3-methyl-2-oxobutanoic acid (R05071, EC 1.1.1.86). Catalysed by ketol-acid reductoisomerase: X998_2031.
3. 3-Hydroxy-3-methyl-2-oxobutanoic acid <=> (R)-2,3-Dihydroxy-3-methylbutanoate. (R)-2,3-Dihydroxy-3-methylbutanoate + NADP+ <=> 3-Hydroxy-3-methyl-2-oxobutanoic acid + NADPH + H+ (R04440, EC 1.1.1.86). Catalysed by ketol-acid reductoisomerase: X998_2031.
Alternative to steps 2-3: (S)-2-Acetolactate => (R)-2,3-Dihydroxy-3-methylbutanoate. (R)-2,3-Dihydroxy-3-methylbutanoate + NADP+ <=> (S)-2-Acetolactate + NADPH + H+ (R04439, EC 1.1.1.86). Catalysed by ketol-acid reductoisomerase: X998_2031.
4. (R)-2,3-Dihydroxy-3-methylbutanoate <=> 3-Methyl-2-oxobutanoic acid. (R)-2,3-Dihydroxy-3-methylbutanoate <=> 3-Methyl-2-oxobutanoic acid + H2O (R04441, EC 4.2.1.9). Catalysed by dihydroxy-acid dehydratase: ilvD (X998_2028).
5. 3-Methyl-2-oxobutanoic acid <=> L-Valine. L-Valine + 2-Oxoglutarate <=> 3-Methyl-2-oxobutanoic acid + L-Glutamate (R01214, EC 2.6.1.42). Catalysed by branched-chain amino acid aminotransferase: X998_0595.
6. New starting compound: 2-Oxobutanoate <=> (S)-2-Aceto-2-hydroxybutanoate. Pyruvate + 2-Oxobutanoate <=> (S)-2-Aceto-2-hydroxybutanoate + CO2 (R08648, EC 2.2.1.6). Catalysed by acetolactate synthase I/II/III large subunit: ilvB, X998_2194; acetolactate synthase I/III small subunit: X998_2030.
7. (S)-2-Aceto-2-hydroxybutanoate <=> (R)-3-Hydroxy-3-methyl-2-oxopentanoate (R05069, EC 1.1.1.86). Catalysed by ketol-acid reductoisomerase: X998_2031.
8. (R)-3-Hydroxy-3-methyl-2-oxopentanoate <=> (R)-2,3-Dihydroxy-3-methylpentanoate. (R)-2,3-Dihydroxy-3-methylpentanoate + NADP+ <=> (R)-3-Hydroxy-3-methyl-2-oxopentanoate + NADPH + H+ (R05068, EC 1.1.1.86). Catalysed by ketol-acid reductoisomerase: X998_2031.
9. (R)-2,3-Dihydroxy-3-methylpentanoate <=> (S)-3-Methyl-2-oxopentanoic acid. (R)-2,3-Dihydroxy-3-methylpentanoate <=> (S)-3-Methyl-2-oxopentanoic acid + H2O (R05070, EC 4.2.1.9). Catalysed by dihydroxy-acid dehydratase: ilvD.
10. (S)-3-Methyl-2-oxopentanoic acid <=> L-Isoleucine. L-Isoleucine + 2-Oxoglutarate <=> (S)-3-Methyl-2-oxopentanoic acid + L-Glutamate (R02199, EC 2.6.1.42). Catalysed by branched-chain amino acid aminotransferase: X998_0595.

Riboflavin biosynthesis, plants and bacteria, GTP => riboflavin/FMN/FAD (module M00125, complete in this genome)
1. GTP <=> 2,5-Diamino-6-(5-phospho-D-ribosylamino)pyrimidin-4(3H)-one. GTP + 4 H2O <=> Formate + 2,5-Diamino-6-(5-phospho-D-ribosylamino)pyrimidin-4(3H)-one + 2 Orthophosphate (R00425, EC 3.5.4.25). Catalysed by 3,4-dihydroxy 2-butanone 4-phosphate synthase / GTP cyclohydrolase II: X998_1783.
2. 2,5-Diamino-6-(5-phospho-D-ribosylamino)pyrimidin-4(3H)-one <=> 5-Amino-6-(5'-phosphoribosylamino)uracil. 2,5-Diamino-6-(5-phospho-D-ribosylamino)pyrimidin-4(3H)-one + H2O <=> 5-Amino-6-(5'-phosphoribosylamino)uracil + Ammonia (R03459, EC 3.5.4.26). Catalysed by diaminohydroxyphosphoribosylaminopyrimidine deaminase / 5-amino-6-(5-phosphoribosylamino)uracil reductase: ribD (X998_1785).
3. 5-Amino-6-(5'-phosphoribosylamino)uracil <=> 5-Amino-6-(5'-phospho-D-ribitylamino)uracil. 5-Amino-6-(5'-phospho-D-ribitylamino)uracil + NADP+ <=> 5-Amino-6-(5'-phosphoribosylamino)uracil + NADPH + H+ (R03458, EC 1.1.1.193). Catalysed by diaminohydroxyphosphoribosylaminopyrimidine deaminase / 5-amino-6-(5-phosphoribosylamino)uracil reductase: ribD.
4. 5-Amino-6-(5'-phospho-D-ribitylamino)uracil <=> 5-Amino-6-(1-D-ribitylamino)uracil. 5-Amino-6-(5'-phospho-D-ribitylamino)uracil + H2O <=> 5-Amino-6-(1-D-ribitylamino)uracil + Orthophosphate (R07280, EC 3.1.3.104). Catalysed by 5-amino-6-(5-phospho-D-ribitylamino)uracil phosphatase: X998_0970.
5. New starting compound: D-Ribulose 5-phosphate <=> L-3,4-Dihydroxybutan-2-one 4-phosphate. D-Ribulose 5-phosphate <=> L-3,4-Dihydroxybutan-2-one 4-phosphate + Formate (R07281, EC 4.1.99.12). Catalysed by 3,4-dihydroxy 2-butanone 4-phosphate synthase / GTP cyclohydrolase II: X998_1783.
6. 5-Amino-6-(1-D-ribitylamino)uracil + L-3,4-Dihydroxybutan-2-one 4-phosphate <=> 6,7-Dimethyl-8-(D-ribityl)lumazine. 5-Amino-6-(1-D-ribitylamino)uracil + L-3,4-Dihydroxybutan-2-one 4-phosphate <=> 6,7-Dimethyl-8-(D-ribityl)lumazine + 2 H2O + Orthophosphate (R04457, EC 2.5.1.78). Catalysed by 6,7-dimethyl-8-ribityllumazine synthase: X998_1782.
7. 6,7-Dimethyl-8-(D-ribityl)lumazine <=> Riboflavin. 2 6,7-Dimethyl-8-(D-ribityl)lumazine <=> Riboflavin + 5-Amino-6-(1-D-ribitylamino)uracil (R00066, EC 2.5.1.9). Catalysed by riboflavin synthase: X998_1784.
8. Riboflavin <=> FMN. ATP + Riboflavin <=> ADP + FMN (R00549, EC 2.7.1.26). Catalysed by riboflavin kinase / FMN adenylyltransferase: X998_1274.
9. FMN <=> FAD. ATP + FMN <=> Diphosphate + FAD (R00161, EC 2.7.7.2). Catalysed by riboflavin kinase / FMN adenylyltransferase: X998_1274.

Menaquinone biosynthesis, chorismate (+ polyprenyl-PP) => menaquinol (module M00116, complete in this genome)
1. Chorismate <=> Isochorismate (R01717, EC 5.4.4.2). Catalysed by menaquinone-specific isochorismate synthase: X998_1042.
2. Isochorismate <=> 2-Succinyl-5-enolpyruvyl-6-hydroxy-3-cyclohexene-1-carboxylate. Isochorismate + 2-Oxoglutarate <=> 2-Succinyl-5-enolpyruvyl-6-hydroxy-3-cyclohexene-1-carboxylate + CO2 (R08165, EC 2.2.1.9). Catalysed by 2-succinyl-5-enolpyruvyl-6-hydroxy-3-cyclohexene-1-carboxylate synthase: X998_1043.
3. 2-Succinyl-5-enolpyruvyl-6-hydroxy-3-cyclohexene-1-carboxylate <=> (1R,6R)-6-Hydroxy-2-succinylcyclohexa-2,4-diene-1-carboxylate. 2-Succinyl-5-enolpyruvyl-6-hydroxy-3-cyclohexene-1-carboxylate <=> (1R,6R)-6-Hydroxy-2-succinylcyclohexa-2,4-diene-1-carboxylate + Pyruvate (R08166, EC 4.2.99.20). Catalysed by 2-succinyl-6-hydroxy-2,4-cyclohexadiene-1-carboxylate synthase: menH (X998_1044).
4. (1R,6R)-6-Hydroxy-2-succinylcyclohexa-2,4-diene-1-carboxylate <=> 2-Succinylbenzoate. 2-Succinylbenzoate + H2O <=> (1R,6R)-6-Hydroxy-2-succinylcyclohexa-2,4-diene-1-carboxylate (R04031, EC 4.2.1.113). Catalysed by o-succinylbenzoate synthase: menC (X998_1809).
5. 2-Succinylbenzoate <=> 2-Succinylbenzoyl-CoA. ATP + 2-Succinylbenzoate + CoA <=> AMP + Diphosphate + 2-Succinylbenzoyl-CoA (R04030, EC 6.2.1.26). Catalysed by o-succinylbenzoate---CoA ligase: menE (X998_1810).
6. 2-Succinylbenzoyl-CoA <=> 1,4-Dihydroxy-2-naphthoyl-CoA. 2-Succinylbenzoyl-CoA <=> 1,4-Dihydroxy-2-naphthoyl-CoA + H2O (R07263, EC 4.1.3.36). Catalysed by naphthoate synthase: X998_1045.
7. 1,4-Dihydroxy-2-naphthoyl-CoA <=> 1,4-Dihydroxy-2-naphthoate. 1,4-Dihydroxy-2-naphthoyl-CoA + H2O <=> 1,4-Dihydroxy-2-naphthoate + CoA (R07262, EC 3.1.2.28). Catalysed by 1,4-dihydroxy-2-naphthoyl-CoA hydrolase: X998_0922.
8. 1,4-Dihydroxy-2-naphthoate + all-trans-Polyprenyl diphosphate <=> Demethylmenaquinol. all-trans-Polyprenyl diphosphate + 1,4-Dihydroxy-2-naphthoate <=> Demethylmenaquinol + Diphosphate + CO2 (R10757, EC 2.5.1.74). Catalysed by 1,4-dihydroxy-2-naphthoate polyprenyltransferase: X998_1041.
9. Demethylmenaquinol <=> Menaquinol. Demethylmenaquinol + S-Adenosyl-L-methionine <=> Menaquinol + S-Adenosyl-L-homocysteine (R09736, EC 2.1.1.163). Catalysed by demethylmenaquinone methyltransferase / 2-methoxy-6-polyprenyl-1,4-benzoquinol methylase: X998_1478.

Shikimate pathway, phosphoenolpyruvate + erythrose-4P => chorismate (module M00022, complete in this genome)
1. Phosphoenolpyruvate + D-Erythrose 4-phosphate <=> 2-Dehydro-3-deoxy-D-arabino-heptonate 7-phosphate. Phosphoenolpyruvate + D-Erythrose 4-phosphate + H2O <=> 2-Dehydro-3-deoxy-D-arabino-heptonate 7-phosphate + Orthophosphate (R01826, EC 2.5.1.54). Catalysed by 3-deoxy-7-phosphoheptulonate synthase / chorismate mutase: X998_1752.
2. 2-Dehydro-3-deoxy-D-arabino-heptonate 7-phosphate <=> 3-Dehydroquinate. 2-Dehydro-3-deoxy-D-arabino-heptonate 7-phosphate <=> 3-Dehydroquinate + Orthophosphate (R03083, EC 4.2.3.4). Catalysed by 3-dehydroquinate synthase: X998_1474.
3. 3-Dehydroquinate <=> 3-Dehydroshikimate. 3-Dehydroquinate <=> 3-Dehydroshikimate + H2O (R03084, EC 4.2.1.10). Catalysed by 3-dehydroquinate dehydratase I: X998_0852.
4. 3-Dehydroshikimate <=> Shikimate. Shikimate + NADP+ <=> 3-Dehydroshikimate + NADPH + H+ (R02413, EC 1.1.1.25). Catalysed by shikimate dehydrogenase: aroE (X998_1620).
5. Shikimate <=> Shikimate 3-phosphate. ATP + Shikimate <=> ADP + Shikimate 3-phosphate (R02412, EC 2.7.1.71). Catalysed by shikimate kinase: X998_1564.
6. Shikimate 3-phosphate <=> 5-O-(1-Carboxyvinyl)-3-phosphoshikimate. Phosphoenolpyruvate + Shikimate 3-phosphate <=> Orthophosphate + 5-O-(1-Carboxyvinyl)-3-phosphoshikimate (R03460, EC 2.5.1.19). Catalysed by 3-phosphoshikimate 1-carboxyvinyltransferase: aroA (X998_1473).
7. 5-O-(1-Carboxyvinyl)-3-phosphoshikimate <=> Chorismate. 5-O-(1-Carboxyvinyl)-3-phosphoshikimate <=> Chorismate + Orthophosphate (R01714, EC 4.2.3.5). Catalysed by chorismate synthase: X998_1475.

Staphyloferrin B biosynthesis, L-serine => staphyloferrin B (module M00875, complete in this genome)
1. L-Serine <=> O-Phospho-L-serine. ATP + L-Serine <=> ADP + O-Phospho-L-serine (R12344, EC 2.7.1.225). Catalysed by L-serine kinase (ATP) / ParB family transcriptional regulator, heme-responsive regulator: X998_0103.
2. O-Phospho-L-serine <=> N-[(2S)-2-Amino-2-carboxyethyl]-L-glutamate. O-Phospho-L-serine + L-Glutamate <=> N-[(2S)-2-Amino-2-carboxyethyl]-L-glutamate + Orthophosphate (R11705, EC 2.5.1.140). Catalysed by N-(2-amino-2-carboxyethyl)-L-glutamate synthase: X998_0095.
3. N-[(2S)-2-Amino-2-carboxyethyl]-L-glutamate <=> L-2,3-Diaminopropanoate. N-[(2S)-2-Amino-2-carboxyethyl]-L-glutamate + NAD+ + H2O <=> 2-Oxoglutarate + L-2,3-Diaminopropanoate + NADH + H+ (R11655, EC 1.5.1.51). Catalysed by N-[(2S)-2-amino-2-carboxyethyl]-L-glutamate dehydrogenase: X998_0096.
4. L-2,3-Diaminopropanoate + Citrate <=> 2-[(L-Alanin-3-ylcarbamoyl)methyl]-2-hydroxybutanedioate. ATP + L-2,3-Diaminopropanoate + Citrate <=> AMP + Diphosphate + 2-[(L-Alanin-3-ylcarbamoyl)methyl]-2-hydroxybutanedioate (R12308, EC 6.3.2.54). Catalysed by L-2,3-diaminopropanoate---citrate ligase: X998_0099.
5. 2-[(L-Alanin-3-ylcarbamoyl)methyl]-2-hydroxybutanedioate <=> 2-[(2-Aminoethylcarbamoyl)methyl]-2-hydroxybutanedioate. 2-[(L-Alanin-3-ylcarbamoyl)methyl]-2-hydroxybutanedioate <=> 2-[(2-Aminoethylcarbamoyl)methyl]-2-hydroxybutanedioate + CO2 (R12309, EC 4.1.1.117). Catalysed by 2-[(L-alanin-3-ylcarbamoyl)methyl]-2-hydroxybutanedioate decarboxylase: X998_0102.
6. 2-[(2-Aminoethylcarbamoyl)methyl]-2-hydroxybutanedioate <=> 2-[(L-Alanin-3-ylcarbamoyl)methyl]-3-(2-aminoethylcarbamoyl)-2-hydroxypropanoate. ATP + 2-[(2-Aminoethylcarbamoyl)methyl]-2-hydroxybutanedioate + L-2,3-Diaminopropanoate <=> AMP + Diphosphate + 2-[(L-Alanin-3-ylcarbamoyl)methyl]-3-(2-aminoethylcarbamoyl)-2-hydroxypropanoate (R12311, EC 6.3.2.55). Catalysed by 2-[(L-alanin-3-ylcarbamoyl)methyl]-3-(2-aminoethylcarbamoyl)-2-hydroxypropanoate/diaminobutyryl-citryl-ethanolamine synthase: X998_0100.
7. 2-[(L-Alanin-3-ylcarbamoyl)methyl]-3-(2-aminoethylcarbamoyl)-2-hydroxypropanoate <=> Staphyloferrin B. ATP + 2-[(L-Alanin-3-ylcarbamoyl)methyl]-3-(2-aminoethylcarbamoyl)-2-hydroxypropanoate + 2-Oxoglutarate <=> AMP + Diphosphate + Staphyloferrin B (R12312, EC 6.3.2.56). Catalysed by staphyloferrin B/achromobactin synthase: X998_0097.

Tryptophan biosynthesis, chorismate => tryptophan (module M00023, complete in this genome)
1. Chorismate <=> Anthranilate. Chorismate + Ammonia <=> Anthranilate + Pyruvate + H2O (R00985, EC 4.1.3.27). Catalysed by anthranilate synthase component I: X998_1375; anthranilate synthase component II: X998_1376. Alternatively: Chorismate + L-Glutamine <=> Anthranilate + Pyruvate + L-Glutamate (R00986, EC 4.1.3.27). Catalysed by anthranilate synthase component I: X998_1375; anthranilate synthase component II: X998_1376.
2. Anthranilate <=> N-(5-Phospho-D-ribosyl)anthranilate. N-(5-Phospho-D-ribosyl)anthranilate + Diphosphate <=> Anthranilate + 5-Phospho-alpha-D-ribose 1-diphosphate (R01073, EC 2.4.2.18). Catalysed by anthranilate phosphoribosyltransferase: trpD (X998_1377).
3. N-(5-Phospho-D-ribosyl)anthranilate <=> 1-(2-Carboxyphenylamino)-1-deoxy-D-ribulose 5-phosphate (R03509, EC 5.3.1.24). Catalysed by phosphoribosylanthranilate isomerase: X998_1379.
4. 1-(2-Carboxyphenylamino)-1-deoxy-D-ribulose 5-phosphate <=> Indoleglycerol phosphate. 1-(2-Carboxyphenylamino)-1-deoxy-D-ribulose 5-phosphate <=> Indoleglycerol phosphate + CO2 + H2O (R03508, EC 4.1.1.48). Catalysed by indole-3-glycerol phosphate synthase: X998_1378.
5. Indoleglycerol phosphate <=> L-Tryptophan. L-Serine + Indoleglycerol phosphate <=> L-Tryptophan + D-Glyceraldehyde 3-phosphate + H2O (R02722, EC 4.2.1.20). Catalysed by tryptophan synthase alpha chain: X998_1381; tryptophan synthase beta chain: trpB (X998_1380).

Threonine biosynthesis, aspartate => homoserine => threonine (module M00018, complete in this genome)
1. L-Aspartate <=> 4-Phospho-L-aspartate. ATP + L-Aspartate <=> ADP + 4-Phospho-L-aspartate (R00480, EC 2.7.2.4). Catalysed by aspartate kinase: X998_1337, X998_1400.
2. 4-Phospho-L-aspartate <=> L-Aspartate 4-semialdehyde. L-Aspartate 4-semialdehyde + Orthophosphate + NADP+ <=> 4-Phospho-L-aspartate + NADPH + H+ (R02291, EC 1.2.1.11). Catalysed by aspartate-semialdehyde dehydrogenase: X998_1401.
3. L-Aspartate 4-semialdehyde <=> L-Homoserine. L-Homoserine + NAD+ <=> L-Aspartate 4-semialdehyde + NADH + H+ (R01773, EC 1.1.1.3). Catalysed by homoserine dehydrogenase: X998_1338. Alternatively: L-Homoserine + NADP+ <=> L-Aspartate 4-semialdehyde + NADPH + H+ (R01775, EC 1.1.1.3). Catalysed by homoserine dehydrogenase: X998_1338.
4. L-Homoserine <=> O-Phospho-L-homoserine. ATP + L-Homoserine <=> ADP + O-Phospho-L-homoserine (R01771, EC 2.7.1.39). Catalysed by homoserine kinase: X998_1340.
5. O-Phospho-L-homoserine <=> L-Threonine. O-Phospho-L-homoserine + H2O <=> L-Threonine + Orthophosphate (R01466, EC 4.2.3.1). Catalysed by threonine synthase: X998_1339.

Pantothenate biosynthesis, valine/L-aspartate => pantothenate (module M00119, complete in this genome)
1. L-Valine <=> 3-Methyl-2-oxobutanoic acid. Reaction R01214 (X998_0595), as in step 5 of module M00019.
2. 3-Methyl-2-oxobutanoic acid <=> 2-Dehydropantoate. 5,10-Methylenetetrahydrofolate + 3-Methyl-2-oxobutanoic acid + H2O <=> Tetrahydrofolate + 2-Dehydropantoate (R01226, EC 2.1.2.11). Catalysed by 3-methyl-2-oxobutanoate hydroxymethyltransferase: panB (X998_2581).
3. 2-Dehydropantoate <=> (R)-Pantoate. (R)-Pantoate + NADP+ <=> 2-Dehydropantoate + NADPH + H+ (R02472, EC 1.1.1.169). Catalysed by 2-dehydropantoate 2-reductase: X998_2428, X998_2582.
4. New starting compound: L-Aspartate <=> beta-Alanine. L-Aspartate <=> beta-Alanine + CO2 (R00489, EC 4.1.1.11). Catalysed by aspartate 1-decarboxylase: X998_2579.
5. (R)-Pantoate + beta-Alanine <=> Pantothenate. ATP + (R)-Pantoate + beta-Alanine <=> AMP + Diphosphate + Pantothenate (R02473, EC 6.3.2.1). Catalysed by pantoate--beta-alanine ligase: X998_2580.

Staphyloxanthin biosynthesis, bacteria, farnesyl-PP => staphyloxanthin (module M01038, complete in this genome)
1. trans,trans-Farnesyl diphosphate <=> Presqualene diphosphate. 2 trans,trans-Farnesyl diphosphate <=> Diphosphate + Presqualene diphosphate (R00702, EC 2.5.1.96). Catalysed by 4,4'-diapophytoene synthase: X998_2545.
2. Presqualene diphosphate <=> 4,4'-Diapophytoene. Presqualene diphosphate <=> 4,4'-Diapophytoene + Diphosphate (R09793, EC 2.5.1.96). Catalysed by 4,4'-diapophytoene synthase: X998_2545.
3. 4,4'-Diapophytoene <=> 4,4'-Diaponeurosporene. 4,4'-Diapophytoene + 3 FAD <=> 4,4'-Diaponeurosporene + 3 FADH2 (R07653, EC 1.3.8.2). Catalysed by 4,4'-diapophytoene desaturase: X998_2544.
4. 4,4'-Diaponeurosporene => 4,4'-Diaponeurosporen-4-al. 4,4'-Diaponeurosporene + 2 Reduced acceptor + 2 Oxygen <=> 4,4'-Diaponeurosporen-4-al + 2 Acceptor + 3 H2O (R09727, EC 1.14.99.44). Catalysed by diapolycopene oxygenase: X998_2547.
5. 4,4'-Diaponeurosporen-4-al => 4,4'-Diaponeurosporenic acid. 4,4'-Diaponeurosporen-4-al + Reduced acceptor + Oxygen <=> 4,4'-Diaponeurosporenic acid + Acceptor + H2O (R09728, EC 1.2.99.-). Catalysed by 4,4'-diapolycopenoate synthase / 4,4'-diaponeurosporenal dehydrogenase: X998_1976; diapolycopene oxygenase: X998_2547.
6. 4,4'-Diaponeurosporenic acid <=> Glucosyl-4,4'-diaponeurosporenoate (R07655, EC 2.4.1.-). Catalysed by 4,4'-diaponeurosporenoate glycosyltransferase: X998_2546.
7. Glucosyl-4,4'-diaponeurosporenoate <=> Staphyloxanthin (R07656, EC 2.3.1.-). Catalysed by glycosyl-4,4'-diaponeurosporenoate acyltransferase: X998_2548.

Leucine biosynthesis, 2-oxoisovalerate => 2-oxoisocaproate (module M00432, complete in this genome)
1. 3-Methyl-2-oxobutanoic acid + Acetyl-CoA <=> alpha-Isopropylmalate. alpha-Isopropylmalate + CoA <=> Acetyl-CoA + 3-Methyl-2-oxobutanoic acid + H2O (R01213, EC 2.3.3.13). Catalysed by 2-isopropylmalate synthase: X998_0975, X998_2032.
2. alpha-Isopropylmalate <=> (2R,3S)-3-Isopropylmalate. alpha-Isopropylmalate <=> 2-Isopropylmaleate + H2O (R03968, EC 4.2.1.33). Catalysed by 3-isopropylmalate/(R)-2-methylmalate dehydratase large subunit: leuC (X998_2034); 3-isopropylmalate/(R)-2-methylmalate dehydratase small subunit: leuD (X998_2035). Then: (2R,3S)-3-Isopropylmalate <=> 2-Isopropylmaleate + H2O (R04001, EC 4.2.1.33). Catalysed by 3-isopropylmalate/(R)-2-methylmalate dehydratase large subunit: leuC; 3-isopropylmalate/(R)-2-methylmalate dehydratase small subunit: leuD.
3. (2R,3S)-3-Isopropylmalate => 4-Methyl-2-oxopentanoate. (2R,3S)-3-Isopropylmalate + NAD+ <=> (2S)-2-Isopropyl-3-oxosuccinate + NADH + H+ (R04426, EC 1.1.1.85). Catalysed by 3-isopropylmalate dehydrogenase: leuB (X998_2033). Then: 4-Methyl-2-oxopentanoate + CO2 <=> (2S)-2-Isopropyl-3-oxosuccinate (R01652). Non-enzymatic.

C10-C20 isoprenoid biosynthesis, bacteria (module M00364, complete in this genome)
1. Dimethylallyl diphosphate + Isopentenyl diphosphate <=> Geranyl diphosphate. Dimethylallyl diphosphate + Isopentenyl diphosphate <=> Diphosphate + Geranyl diphosphate (R01658, EC 2.5.1.1). Catalysed by geranylgeranyl diphosphate synthase, type II: X998_1533.
2. Geranyl diphosphate + Isopentenyl diphosphate <=> trans,trans-Farnesyl diphosphate. Geranyl diphosphate + Isopentenyl diphosphate <=> Diphosphate + trans,trans-Farnesyl diphosphate (R02003, EC 2.5.1.10). Catalysed by geranylgeranyl diphosphate synthase, type II: X998_1533.
3. trans,trans-Farnesyl diphosphate + Isopentenyl diphosphate <=> Geranylgeranyl diphosphate. trans,trans-Farnesyl diphosphate + Isopentenyl diphosphate <=> Diphosphate + Geranylgeranyl diphosphate (R02061, EC 2.5.1.29). Catalysed by geranylgeranyl diphosphate synthase, type II: X998_1533.

Staphyloferrin A biosynthesis, L-ornithine => staphyloferrin A (module M00876, complete in this genome)
1. L-Ornithine <=> D-Ornithine (R00672, EC 5.1.1.12). Catalysed by ornithine racemase: X998_2163.
2. D-Ornithine + Citrate <=> N5-Citryl-D-ornithine. D-Ornithine + Citrate + ATP <=> N5-Citryl-D-ornithine + AMP + Diphosphate (R12353, EC 6.3.2.58). Catalysed by D-ornithine---citrate ligase: X998_2166.
3. N5-Citryl-D-ornithine + Citrate <=> Staphyloferrin A. N5-Citryl-D-ornithine + Citrate + ATP <=> Staphyloferrin A + AMP + Diphosphate (R12354, EC 6.3.2.57). Catalysed by staphyloferrin A synthase: X998_2164.

Cysteine biosynthesis, serine => cysteine (module M00021, complete in this genome)
1. L-Serine <=> O-Acetyl-L-serine. L-Serine + Acetyl-CoA <=> O-Acetyl-L-serine + CoA (R00586, EC 2.3.1.30). Catalysed by serine O-acetyltransferase: cysE (X998_0569).
2. O-Acetyl-L-serine + Hydrogen sulfide <=> L-Cysteine. O-Acetyl-L-serine + Hydrogen sulfide <=> L-Cysteine + Acetate (R00897, EC 2.5.1.47). Catalysed by cysteine synthase: cysK (X998_0544).

Histidine biosynthesis, PRPP => histidine (module M00026, partly present)
1. 5-Phospho-alpha-D-ribose 1-diphosphate <=> 1-(5-Phospho-D-ribosyl)-ATP. 1-(5-Phospho-D-ribosyl)-ATP + Diphosphate <=> ATP + 5-Phospho-alpha-D-ribose 1-diphosphate (R01071, EC 2.4.2.17). Catalysed by ATP phosphoribosyltransferase: X998_2663.
2. 1-(5-Phospho-D-ribosyl)-ATP <=> Phosphoribosyl-AMP. 1-(5-Phospho-D-ribosyl)-ATP + H2O <=> Phosphoribosyl-AMP + Diphosphate (R04035, EC 3.6.1.31). Catalysed by phosphoribosyl-AMP cyclohydrolase / phosphoribosyl-ATP pyrophosphohydrolase: X998_2656.
3. Phosphoribosyl-AMP <=> 5-(5-Phospho-D-ribosylaminoformimino)-1-(5-phosphoribosyl)-imidazole-4-carboxamide. Phosphoribosyl-AMP + H2O <=> 5-(5-Phospho-D-ribosylaminoformimino)-1-(5-phosphoribosyl)-imidazole-4-carboxamide (R04037, EC 3.5.4.19). Catalysed by phosphoribosyl-AMP cyclohydrolase / phosphoribosyl-ATP pyrophosphohydrolase: X998_2656.
4. 5-(5-Phospho-D-ribosylaminoformimino)-1-(5-phosphoribosyl)-imidazole-4-carboxamide <=> N-(5'-Phospho-D-1'-ribulosylformimino)-5-amino-1-(5''-phospho-D-ribosyl)-4-imidazolecarboxamide (R04640, EC 5.3.1.16). Catalysed by phosphoribosylformimino-5-aminoimidazole carboxamide ribotide isomerase: X998_2658.
5. N-(5'-Phospho-D-1'-ribulosylformimino)-5-amino-1-(5''-phospho-D-ribosyl)-4-imidazolecarboxamide <=> D-erythro-1-(Imidazol-4-yl)glycerol 3-phosphate. N-(5'-Phospho-D-1'-ribulosylformimino)-5-amino-1-(5''-phospho-D-ribosyl)-4-imidazolecarboxamide + L-Glutamine <=> D-erythro-1-(Imidazol-4-yl)glycerol 3-phosphate + 1-(5'-Phosphoribosyl)-5-amino-4-imidazolecarboxamide + L-Glutamate (R04558, EC 4.3.2.10). Catalysed by imidazole glycerol-phosphate synthase subunit HisF: X998_2657; imidazole glycerol-phosphate synthase subunit HisH: hisH (X998_2659).
6. D-erythro-1-(Imidazol-4-yl)glycerol 3-phosphate <=> 3-(Imidazol-4-yl)-2-oxopropyl phosphate. D-erythro-1-(Imidazol-4-yl)glycerol 3-phosphate <=> 3-(Imidazol-4-yl)-2-oxopropyl phosphate + H2O (R03457, EC 4.2.1.19). Catalysed by imidazoleglycerol-phosphate dehydratase: X998_2660.
7. 3-(Imidazol-4-yl)-2-oxopropyl phosphate <=> L-Histidinol phosphate. L-Histidinol phosphate + 2-Oxoglutarate <=> 3-(Imidazol-4-yl)-2-oxopropyl phosphate + L-Glutamate (R03243, EC 2.6.1.9). Catalysed by histidinol-phosphate aminotransferase: hisC (X998_0772), X998_2661.
8. L-Histidinol phosphate <=> L-Histidinol. Reaction R03013. No gene is listed for this step.
9. L-Histidinol <=> L-Histidinal. L-Histidinol + NAD+ <=> L-Histidinal + NADH + H+ (R03012, EC 1.1.1.23). Catalysed by histidinol dehydrogenase: X998_2662.
10. L-Histidinal <=> L-Histidine. L-Histidinal + H2O + NAD+ <=> L-Histidine + NADH + H+ (R01163, EC 1.1.1.23). Catalysed by histidinol dehydrogenase: X998_2662.

Heme biosynthesis, plants and bacteria, glutamate => heme (module M00121, partly present)
1. L-Glutamate <=> L-Glutamyl-tRNA(Glu). Reaction R05578. No gene is listed for this step.
2. L-Glutamyl-tRNA(Glu) <=> (S)-4-Amino-5-oxopentanoate. L-Glutamyl-tRNA(Glu) + NADPH + H+ <=> (S)-4-Amino-5-oxopentanoate + tRNA(Glu) + NADP+ (R04109, EC 1.2.1.70). Catalysed by glutamyl-tRNA reductase: X998_1686.
3. (S)-4-Amino-5-oxopentanoate <=> 5-Aminolevulinate. 5-Aminolevulinate <=> (S)-4-Amino-5-oxopentanoate (R02272, EC 5.4.3.8). Catalysed by glutamate-1-semialdehyde 2,1-aminomutase: hemL (X998_1681), X998_1919.
4. 5-Aminolevulinate <=> Porphobilinogen. 2 5-Aminolevulinate <=> Porphobilinogen + 2 H2O (R00036, EC 4.2.1.24). Catalysed by porphobilinogen synthase: X998_1682.
5. Porphobilinogen <=> Hydroxymethylbilane. 4 Porphobilinogen + H2O <=> Hydroxymethylbilane + 4 Ammonia (R00084, EC 2.5.1.61). Catalysed by hydroxymethylbilane synthase: X998_1684.
6. Hydroxymethylbilane <=> Uroporphyrinogen III. Hydroxymethylbilane <=> Uroporphyrinogen III + H2O (R03165, EC 4.2.1.75). Catalysed by uroporphyrinogen-III synthase: X998_1683.
7. Uroporphyrinogen III <=> Coproporphyrinogen III. Uroporphyrinogen III <=> Coproporphyrinogen III + 4 CO2 (R03197, EC 4.1.1.37). Catalysed by uroporphyrinogen decarboxylase: X998_1858.
8. Coproporphyrinogen III <=> Protoporphyrinogen IX. Reaction R03220 or R06895. No gene is listed for this step.
9. Protoporphyrinogen IX <=> Protoporphyrin. Protoporphyrinogen IX + 3 Oxygen <=> Protoporphyrin + 3 Hydrogen peroxide (R03222, EC 1.3.3.4). Catalysed by protoporphyrinogen/coproporphyrinogen III oxidase: X998_1856.
10. Protoporphyrin <=> Heme. Protoporphyrin + Fe2+ <=> Heme + 2 H+ (R00310, EC 4.98.1.1). Catalysed by protoporphyrin/coproporphyrin ferrochelatase: hemH (X998_1857).

Siroheme biosynthesis, glutamyl-tRNA => siroheme (module M00846, partly present)
1. L-Glutamyl-tRNA(Glu) <=> (S)-4-Amino-5-oxopentanoate. Reaction R04109 (X998_1686), as in step 2 of module M00121.
2. (S)-4-Amino-5-oxopentanoate <=> 5-Aminolevulinate. Reaction R02272 (hemL, X998_1919), as in step 3 of module M00121.
3. 5-Aminolevulinate <=> Porphobilinogen. Reaction R00036 (X998_1682), as in step 4 of module M00121.
4. Porphobilinogen <=> Hydroxymethylbilane. Reaction R00084 (X998_1684), as in step 5 of module M00121.
5. Hydroxymethylbilane <=> Uroporphyrinogen III. Reaction R03165 (X998_1683), as in step 6 of module M00121.
6. Uroporphyrinogen III <=> Precorrin 2. 2 S-Adenosyl-L-methionine + Uroporphyrinogen III <=> 2 S-Adenosyl-L-homocysteine + Precorrin 2 (R03194, EC 2.1.1.107). Catalysed by uroporphyrin-III C-methyltransferase: cobA (X998_2383).
7. Precorrin 2 <=> Sirohydrochlorin. Precorrin 2 + NAD+ <=> Sirohydrochlorin + NADH + H+ (R03947, EC 1.3.1.76). Catalysed by precorrin-2 dehydrogenase: X998_2601.
8. Sirohydrochlorin <=> Siroheme. Reaction R02864. No gene is listed for this step.

Lysine biosynthesis, DAP aminotransferase pathway, aspartate => lysine (module M00527, partly present)
1. L-Aspartate <=> 4-Phospho-L-aspartate. Reaction R00480 (X998_1337, X998_1400), as in step 1 of module M00018.
2. 4-Phospho-L-aspartate <=> L-Aspartate 4-semialdehyde. Reaction R02291 (X998_1401), as in step 2 of module M00018.
3. L-Aspartate 4-semialdehyde <=> (2S,4S)-4-Hydroxy-2,3,4,5-tetrahydrodipicolinate. L-Aspartate 4-semialdehyde + Pyruvate <=> (2S,4S)-4-Hydroxy-2,3,4,5-tetrahydrodipicolinate + H2O (R10147, EC 4.3.3.7). Catalysed by 4-hydroxy-tetrahydrodipicolinate synthase: X998_1402.
4. (2S,4S)-4-Hydroxy-2,3,4,5-tetrahydrodipicolinate <=> 2,3,4,5-Tetrahydrodipicolinate. 2,3,4,5-Tetrahydrodipicolinate + NAD+ + H2O <=> (2S,4S)-4-Hydroxy-2,3,4,5-tetrahydrodipicolinate + NADH + H+ (R04198, EC 1.17.1.8). Catalysed by 4-hydroxy-tetrahydrodipicolinate reductase: X998_1403. Alternatively: 2,3,4,5-Tetrahydrodipicolinate + NADP+ + H2O <=> (2S,4S)-4-Hydroxy-2,3,4,5-tetrahydrodipicolinate + NADPH + H+ (R04199, EC 1.17.1.8). Catalysed by 4-hydroxy-tetrahydrodipicolinate reductase: X998_1403.
5. 2,3,4,5-Tetrahydrodipicolinate <=> LL-2,6-Diaminoheptanedioate. Reaction R07613. No gene is listed for this step.
6. LL-2,6-Diaminoheptanedioate <=> meso-2,6-Diaminoheptanedioate. Reaction R02735. No gene is listed for this step.
7. meso-2,6-Diaminoheptanedioate <=> L-Lysine. meso-2,6-Diaminoheptanedioate <=> L-Lysine + CO2 (R00451, EC 4.1.1.20). Catalysed by diaminopimelate decarboxylase: lysA (X998_1407).

C5 isoprenoid biosynthesis, mevalonate pathway (module M00095, partly present)
1. Acetyl-CoA <=> Acetoacetyl-CoA. 2 Acetyl-CoA <=> CoA + Acetoacetyl-CoA (R00238, EC 2.3.1.16, 2.3.1.9). Catalysed by acetyl-CoA C-acetyltransferase: X998_0411, X998_0617; acetyl-CoA acyltransferase: X998_0206.
2. Acetoacetyl-CoA + Acetyl-CoA <=> (S)-3-Hydroxy-3-methylglutaryl-CoA. (S)-3-Hydroxy-3-methylglutaryl-CoA + CoA <=> Acetyl-CoA + H2O + Acetoacetyl-CoA (R01978, EC 2.3.3.10). Catalysed by hydroxymethylglutaryl-CoA synthase: X998_2529.
3. (S)-3-Hydroxy-3-methylglutaryl-CoA <=> (R)-Mevalonate. Reaction R02082. No gene is listed for this step.
4. (R)-Mevalonate <=> (R)-5-Phosphomevalonate. ATP + (R)-Mevalonate <=> ADP + (R)-5-Phosphomevalonate (R02245, EC 2.7.1.36). Catalysed by mevalonate kinase: mvk (X998_0631).
5. (R)-5-Phosphomevalonate <=> (R)-5-Diphosphomevalonate. ATP + (R)-5-Phosphomevalonate <=> ADP + (R)-5-Diphosphomevalonate (R03245, EC 2.7.4.2). Catalysed by phosphomevalonate kinase: X998_0633.
6. (R)-5-Diphosphomevalonate <=> Isopentenyl diphosphate. ATP + (R)-5-Diphosphomevalonate <=> ADP + Orthophosphate + Isopentenyl diphosphate + CO2 (R01121, EC 4.1.1.33). Catalysed by diphosphomevalonate decarboxylase: mvaD (X998_0632).
7. Isopentenyl diphosphate <=> Dimethylallyl diphosphate (R01123, EC 5.3.3.2). Catalysed by isopentenyl-diphosphate Delta-isomerase: X998_2330.

Ornithine-ammonia cycle (module M00978, partly present)
1. Ammonia <=> L-Glutamine. ATP + L-Glutamate + Ammonia <=> ADP + Orthophosphate + L-Glutamine (R00253, EC 6.3.1.2). Catalysed by glutamine synthetase: glnA (X998_1311).
2. L-Glutamine <=> Carbamoyl phosphate. 2 ATP + L-Glutamine + HCO3- + H2O <=> 2 ADP + Orthophosphate + L-Glutamate + Carbamoyl phosphate (R00575, EC 6.3.5.5). Catalysed by carbamoyl-phosphate synthase large subunit: X998_1202; carbamoyl-phosphate synthase small subunit: X998_1201.
3. Carbamoyl phosphate <=> L-Citrulline. Carbamoyl phosphate + L-Ornithine <=> Orthophosphate + L-Citrulline (R01398, EC 2.1.3.3). Catalysed by ornithine carbamoyltransferase: argF (X998_1164), argF (X998_2617).
4. L-Citrulline <=> N-(L-Arginino)succinate. ATP + L-Citrulline + L-Aspartate <=> AMP + Diphosphate + N-(L-Arginino)succinate (R01954, EC 6.3.4.5). Catalysed by argininosuccinate synthase: X998_0939.
5. N-(L-Arginino)succinate <=> L-Arginine. N-(L-Arginino)succinate <=> Fumarate + L-Arginine (R01086, EC 4.3.2.1). Catalysed by argininosuccinate lyase: argH (X998_0938).
6. L-Arginine <=> CO2 + Ammonia. Reaction R13308. No gene is listed for this step.

Phenylalanine biosynthesis, chorismate => phenylpyruvate => phenylalanine (module M00024, partly present)
1. Chorismate <=> Prephenate (R01715, EC 5.4.99.5). Catalysed by chorismate mutase: X998_1665; 3-deoxy-7-phosphoheptulonate synthase / chorismate mutase: X998_1752.
2. Prephenate <=> Phenylpyruvate. Prephenate <=> Phenylpyruvate + H2O + CO2 (R01373, EC 4.2.1.51). Catalysed by prephenate dehydratase: X998_1970.
3. Phenylpyruvate <=> L-Phenylalanine. L-Phenylalanine + 2-Oxoglutarate <=> Phenylpyruvate + L-Glutamate (R00694, EC 2.6.1.9). Catalysed by histidinol-phosphate aminotransferase: hisC, X998_2661.

Further reactions
3-Oxo-OPC8-CoA <=> OPC6-CoA. OPC6-CoA + Acetyl-CoA <=> CoA + 3-Oxo-OPC8-CoA (R07891, EC 2.3.1.16). Catalysed by acetyl-CoA acyltransferase: X998_0206.
3-Oxo-OPC6-CoA <=> OPC4-CoA. OPC4-CoA + Acetyl-CoA <=> CoA + 3-Oxo-OPC6-CoA (R07895, EC 2.3.1.16). Catalysed by acetyl-CoA acyltransferase: X998_0206.
3-Oxo-OPC4-CoA <=> (+)-7-Isojasmonic acid CoA. (+)-7-Isojasmonic acid CoA + Acetyl-CoA <=> CoA + 3-Oxo-OPC4-CoA (R07899, EC 2.3.1.16). Catalysed by acetyl-CoA acyltransferase: X998_0206.
(S)-3-Hydroxy-3-methylglutaryl-CoA <=> (R)-Mevalonate. (R)-Mevalonate + CoA + 2 NAD+ <=> (S)-3-Hydroxy-3-methylglutaryl-CoA + 2 NADH + 2 H+ (R02081, EC 1.1.1.88). Catalysed by hydroxymethylglutaryl-CoA reductase: X998_2528.
2-Phosphoglycolate <=> Glycolate. 2-Phosphoglycolate + H2O <=> Glycolate + Orthophosphate (R01334, EC 3.1.3.18). Catalysed by phosphoglycolate phosphatase: X998_0597, X998_0614.
Hydrogen peroxide <=> Oxygen. 2 Hydrogen peroxide <=> Oxygen + 2 H2O (R00009, EC 1.11.1.6). Catalysed by catalase: X998_1344.
Glycine <=> L-Serine. 5,10-Methylenetetrahydrofolate + Glycine + H2O <=> Tetrahydrofolate + L-Serine (R00945, EC 2.1.2.1). Catalysed by glycine hydroxymethyltransferase: X998_2092.
Hydroxypyruvate <=> D-Glycerate. D-Glycerate + NAD+ <=> Hydroxypyruvate + NADH + H+ (R01388, EC 1.1.1.26). Catalysed by glyoxylate reductase: X998_0908.
Glycine <=> Ammonia. Glycine + Tetrahydrofolate + NAD+ <=> 5,10-Methylenetetrahydrofolate + Ammonia + CO2 + NADH + H+ (R01221, EC 1.4.1.27). Catalysed by glycine cleavage system P protein (glycine dehydrogenase) subunit 1: X998_1562; glycine cleavage system P protein (glycine dehydrogenase) subunit 2: X998_1561; dihydrolipoyl dehydrogenase: lpdA (X998_1094), lpdA (X998_1530); glycine cleavage system T protein (aminomethyltransferase): gcvT (X998_1563); glycine cleavage system H protein: gcvH (X998_0856).
2-Methoxy-6-all-trans-polyprenyl-1,4-benzoquinol <=> 5-Methoxy-2-methyl-3-(all-trans-polyprenyl)benzene-1,4-diol. S-Adenosyl-L-methionine + 2-Methoxy-6-all-trans-polyprenyl-1,4-benzoquinol <=> S-Adenosyl-L-homocysteine + 5-Methoxy-2-methyl-3-(all-trans-polyprenyl)benzene-1,4-diol (R09737, EC 2.1.1.201). Catalysed by demethylmenaquinone methyltransferase / 2-methoxy-6-polyprenyl-1,4-benzoquinol methylase: X998_1478.
D-Fructose 6-phosphate <=> D-Mannose 6-phosphate. D-Mannose 6-phosphate <=> D-Fructose 6-phosphate (R00772, EC 5.3.1.8). Catalysed by mannose-6-phosphate isomerase: X998_2122, manA (X998_2625).
4-(Cytidine 5'-diphospho)-2-C-methyl-D-erythritol <=> 2-Phospho-4-(cytidine 5'-diphospho)-2-C-methyl-D-erythritol. 4-(Cytidine 5'-diphospho)-2-C-methyl-D-erythritol + ATP <=> 2-Phospho-4-(cytidine 5'-diphospho)-2-C-methyl-D-erythritol + ADP (R05634, EC 2.7.1.148). Catalysed by 4-diphosphocytidyl-2-C-methyl-D-erythritol kinase: X998_0525.
Anthraniloyl-CoA <=> 2-Methylquinolin-4-ol. Anthraniloyl-CoA + 2 Malonyl-CoA <=> 2-Methylquinolin-4-ol + 3 CO2 + 3 CoA (R12049, EC 2.3.1.-). Catalysed by acyl carrier protein: X998_1233.
Indoleglycerol phosphate <=> Indole. Indoleglycerol phosphate <=> Indole + D-Glyceraldehyde 3-phosphate (R02340, EC 4.2.1.20). Catalysed by tryptophan synthase alpha chain: X998_1381; tryptophan synthase beta chain: trpB.
L-Methionine <=> S-Adenosyl-L-methionine. Orthophosphate + Diphosphate + S-Adenosyl-L-methionine <=> ATP + L-Methionine + H2O (R00177, EC 2.5.1.6). Catalysed by S-adenosylmethionine synthetase: X998_1803.
Acetyl-CoA + Oxaloacetate <=> Citrate. Citrate + CoA <=> Acetyl-CoA + H2O + Oxaloacetate (R00351, EC 2.3.3.5). Catalysed by 2-methylcitrate synthase: X998_1709.
Citrate <=> cis-Aconitate. Citrate <=> cis-Aconitate + H2O (R01325, EC 4.2.1.3). Catalysed by aconitate hydratase A / 2-methylisocitrate dehydratase: acnA (X998_1359).
cis-Aconitate <=> Isocitrate. Isocitrate <=> cis-Aconitate + H2O (R01900, EC 4.2.1.3). Catalysed by aconitate hydratase A / 2-methylisocitrate dehydratase: acnA.
Fe-coproporphyrin III <=> Heme. Fe-coproporphyrin III + 2 Hydrogen peroxide <=> Heme + 2 CO2 + 4 H2O (R11522, EC 1.3.98.5). Catalysed by hydrogen peroxide-dependent heme synthase: X998_0628.
L-Arogenate <=> L-Phenylalanine. L-Arogenate <=> L-Phenylalanine + H2O + CO2 (R00691, EC 4.2.1.51). Catalysed by prephenate dehydratase: X998_1970.
